Cardiolipin Biosynthesis CL(20:4(5Z,8Z,11Z,14Z)/18:1(9Z)/14:0/22:5(7Z,10Z,13Z,16Z,19Z)) (SMP0321247)

Organism: Mus musculus
Category: Metabolite Pathway / Metabolic

Summary
Cardiolipin (CL) is an important component of the inner mitochondrial membrane where it constitutes about 20% of the total lipid composition. It is essential for the optimal function of numerous enzymes that are involved in mitochondrial energy metabolism (Wikipedia). Cardiolipin biosynthesis occurs mainly in the mitochondria, but there also exists an alternative synthesis route for CDP-diacylglycerol that takes place in the endoplasmic reticulum. This second route may supplement this pathway. All membrane-localized enzymes are coloured dark green in the image. First, dihydroxyacetone phosphate (or glycerone phosphate) from glycolysis is used by the cytosolic enzyme glycerol-3-phosphate dehydrogenase [NAD(+)] to synthesize sn-glycerol 3-phosphate. Second, the mitochondrial outer membrane enzyme glycerol-3-phosphate acyltransferase esterifies an acyl-group to the sn-1 position of sn-glycerol 3-phosphate to form 1-acyl-sn-glycerol 3-phosphate (lysophosphatidic acid or LPA). Third, the enzyme 1-acyl-sn-glycerol-3-phosphate acyltransferase converts LPA into phosphatidic acid (PA or 1,2-diacyl-sn-glycerol 3-phosphate) by esterifying an acyl-group to the sn-2 position of the glycerol backbone. PA is then transferred to the inner mitochondrial membrane to continue cardiolipin synthesis. Fourth, magnesium-dependent phosphatidate cytidylyltransferase catalyzes the conversion of PA into CDP-diacylglycerol. Fifth, CDP-diacylglycerol--glycerol-3-phosphate 3-phosphatidyltransferase synthesizes phosphatidylglycerophosphate (PGP). Sixth, phosphatidylglycerophosphatase and protein-tyrosine phosphatase dephosphorylates PGP to form phosphatidylglycerol (PG). Last, cardiolipin synthase catalyzes the synthesis of cardiolipin by transferring a phosphatidyl group from a second CDP-diacylglycerol to PG. It requires a divalent metal cation cofactor.

Reactions among these elements
1. Dihydroxyacetone phosphate + NADH => Glycerol 3-phosphate + NAD; catalysed by Glycerol-3-phosphate dehydrogenase [NAD(+)], cytoplasmic (Gpd1)
2. Arachidonyl-CoA + Glycerol 3-phosphate => Coenzyme A + LysoPA(20:4(5Z,8Z,11Z,14Z)/0:0); catalysed by Glycerol-3-phosphate acyltransferase (Gpam)
3. LysoPA(20:4(5Z,8Z,11Z,14Z)/0:0) + Oleoyl-CoA => PA(20:4(5Z,8Z,11Z,14Z)/18:1(9Z)) + Coenzyme A; catalysed by 1-Acyl-sn-glycerol-3-phosphate acyltransferase epsilon (Agpat5)
4. Cytidine triphosphate + PA(20:4(5Z,8Z,11Z,14Z)/18:1(9Z)) => Pyrophosphate + CDP-DG(20:4(5Z,8Z,11Z,14Z)/18:1(9Z)); catalysed by Phosphatidate cytidylyltransferase 2 (Cds2)
5. CDP-DG(20:4(5Z,8Z,11Z,14Z)/18:1(9Z)) + Glycerol 3-phosphate => PGP(20:4(5Z,8Z,11Z,14Z)/18:1(9Z)) + Cytidine monophosphate; catalysed by CDP-diacylglycerol--glycerol-3-phosphate 3-phosphatidyltransferase, mitochondrial (Pgs1)

Proteins
Glycerol-3-phosphate dehydrogenase [NAD(+)], cytoplasmic (Gpd1, P13707); Glycerol-3-phosphate dehydrogenase [NAD(+)], cytoplasmic (Gpd1, Q5DTS5); 1-Acyl-sn-glycerol-3-phosphate acyltransferase epsilon (Agpat5, Q9D1E8); 1-acyl-sn-glycerol-3-phosphate acyltransferase epsilon (Agpat5, Q8CGN6); Phosphatidate cytidylyltransferase 2 (Cds2, Q99L43); Phosphatidate cytidylyltransferase 2 (Cds2, Q6NSU1); CDP-diacylglycerol--glycerol-3-phosphate 3-phosphatidyltransferase, mitochondrial (Pgs1, Q8BHF7); CDP-diacylglycerol--glycerol-3-phosphate 3-phosphatidyltransferase, mitochondrial (Pgs1, Q8R4R7); Phosphatidylglycerophosphatase and protein-tyrosine phosphatase 1 (Ptpmt1, Q66GT5); Phosphatidylglycerophosphatase and protein-tyrosine phosphatase 1 (Ptpmt1, Q9D622); Glycerol-3-phosphate acyltransferase; Cardiolipin synthase

Genes in the diagram
Gpam, Crls1

Metabolites
Arachidonyl-CoA; CDP-DG(20:4(5Z,8Z,11Z,14Z)/18:1(9Z)); Coenzyme A; Cytidine monophosphate; Cytidine triphosphate; Dihydroxyacetone phosphate; Glycerol 3-phosphate; Hydrogen Ion; LysoPA(20:4(5Z,8Z,11Z,14Z)/0:0); NAD; NADH; Oleoyl-CoA; PA(20:4(5Z,8Z,11Z,14Z)/18:1(9Z)); PG(16:0/16:0); PGP(20:4(5Z,8Z,11Z,14Z)/18:1(9Z)); Phosphate; Pyrophosphate; Water

References
PMID 3027100, PMID 3755721, PMID 3015943, PMID 1721057, PMID 16682971, PMID 16141072